Pathway: Nitrogen cycle - Bradyrhizobium sp. RDM4
KEGG pathway brar01310
Organism: Bradyrhizobium sp. RDM4 (Prokaryotes > Bacteria > Alphaproteobacteria > Bradyrhizobium)
The steps and any description are KEGG's general ones. This genome's genes are matched to them by orthology.
Only part of this genome's gene assignments is listed here.
Class: Pathway map

Reactions
Nitrogen => Ammonia. 16 ATP + Nitrogen + 8 Reduced ferredoxin + 8 H+ + 16 H2O <=> 16 Orthophosphate + 16 ADP + 8 Oxidized ferredoxin + 2 Ammonia + Hydrogen (R05185, EC 1.18.6.1). Catalysed by nitrogenase iron protein NifH: nifH (ACKN7S_03795).
Nitrite => Nitric oxide. Nitric oxide + H2O + Ferricytochrome c <=> Nitrite + Ferrocytochrome c + H+ (R00783, EC 1.7.2.1). Catalysed by nitrite reductase (NO-forming): nirK (ACKN7S_15630).
Nitrite => Nitric oxide. Nitric oxide + H2O + Oxidized azurin <=> Nitrite + Reduced azurin + H+ (R00785, EC 1.7.2.1). Catalysed by nitrite reductase (NO-forming): nirK.
Nitrate => Nitrite. Nitrite + Acceptor + H2O <=> Nitrate + Reduced acceptor (R00798, EC 1.7.99.-). Catalysed by nitrate reductase (cytochrome): napA (ACKN7S_15800).
Nitrate => Nitrite. 2 Ferrocytochrome + Nitrate <=> 2 Ferricytochrome + Nitrite + H2O (R03071, EC 1.9.6.1). Catalysed by nitrate reductase (cytochrome): napA.
